Cardiolipin Biosynthesis CL(i-13:0/i-15:0/i-22:0/a-25:0)[rac] (PW598612)

Organism: Bos taurus
Category: Metabolic
Propagated by homology from PW449568

Description:
Cardiolipin (CL) is an important component of the inner mitochondrial membrane where it constitutes about 20% of the total lipid composition. It is essential for the optimal function of numerous enzymes that are involved in mitochondrial energy metabolism (Wikipedia). Cardiolipin biosynthesis occurs mainly in the mitochondria, but there also exists an alternative synthesis route for CDP-diacylglycerol that takes place in the endoplasmic reticulum. This second route may supplement this pathway. All membrane-localized enzymes are coloured dark green in the image. First, dihydroxyacetone phosphate (or glycerone phosphate) from glycolysis is used by the cytosolic enzyme glycerol-3-phosphate dehydrogenase [NAD(+)] to synthesize sn-glycerol 3-phosphate. Second, the mitochondrial outer membrane enzyme glycerol-3-phosphate acyltransferase esterifies an acyl-group to the sn-1 position of sn-glycerol 3-phosphate to form 1-acyl-sn-glycerol 3-phosphate (lysophosphatidic acid or LPA). Third, the enzyme 1-acyl-sn-glycerol-3-phosphate acyltransferase converts LPA into phosphatidic acid (PA or 1,2-diacyl-sn-glycerol 3-phosphate) by esterifying an acyl-group to the sn-2 position of the glycerol backbone. PA is then transferred to the inner mitochondrial membrane to continue cardiolipin synthesis. Fourth, magnesium-dependent phosphatidate cytidylyltransferase catalyzes the conversion of PA into CDP-diacylglycerol. Fifth, CDP-diacylglycerol--glycerol-3-phosphate 3-phosphatidyltransferase synthesizes phosphatidylglycerophosphate (PGP). Sixth, phosphatidylglycerophosphatase and protein-tyrosine phosphatase dephosphorylates PGP to form phosphatidylglycerol (PG). Last, cardiolipin synthase catalyzes the synthesis of cardiolipin by transferring a phosphatidyl group from a second CDP-diacylglycerol to PG. It requires a divalent metal cation cofactor.

Reactions among these elements:
1. Dihydroxyacetone phosphate + NADH => Glycerol 3-phosphate + NAD; enzyme: Glycerol-3-phosphate dehydrogenase [NAD(+)], cytoplasmic (GPD1)
2. Isotridecanoyl-CoA + Glycerol 3-phosphate => Coenzyme A + LysoPA(i-13:0/0:0); enzyme: Glycerol-3-phosphate acyltransferase
3. LysoPA(i-13:0/0:0) + Isopentadecanoyl-CoA => PA(i-13:0/i-15:0) + Coenzyme A; enzyme: 1-Acyl-sn-glycerol-3-phosphate acyltransferase epsilon
4. Cytidine triphosphate + PA(i-13:0/i-15:0) => Pyrophosphate + CDP-DG(i-13:0/i-15:0); enzyme: Phosphatidate cytidylyltransferase 2
5. CDP-DG(i-13:0/i-15:0) + Glycerol 3-phosphate => PGP(i-13:0/i-15:0) + Cytidine monophosphate; enzyme: CDP-diacylglycerol--glycerol-3-phosphate 3-phosphatidyltransferase, mitochondrial

Proteins:
Glycerol-3-phosphate dehydrogenase [NAD(+)], cytoplasmic (GPD1, Q5EA88); Glycerol-3-phosphate dehydrogenase [NAD(+)], cytoplasmic (GPD1, Q2HJE6); Phosphatidate cytidylyltransferase 2 (CDS2, A0JNC1); CDP-diacylglycerol--glycerol-3-phosphate 3-phosphatidyltransferase, mitochondrial (PGS1, Q2KJ28); Glycerol-3-phosphate acyltransferase; 1-Acyl-sn-glycerol-3-phosphate acyltransferase epsilon; Phosphatidylglycerophosphatase and protein-tyrosine phosphatase 1; Cardiolipin synthase

Genes in the diagram:
GPAM, AGPAT4, PTPMT1, CRLS1

Metabolites:
CDP-DG(i-13:0/i-15:0); CDP-DG(i-22:0/a-25:0); Coenzyme A; Cytidine monophosphate; Cytidine triphosphate; Dihydroxyacetone phosphate; Glycerol 3-phosphate; Hydrogen Ion; Isopentadecanoyl-CoA; Isotridecanoyl-CoA; LysoPA(i-13:0/0:0); NAD; NADH; PA(i-13:0/i-15:0); PG(16:0/16:0); PGP(i-13:0/i-15:0); Phosphate; Pyrophosphate; Water